Methanothermobacter_A_sp_ (MetabioinfomicsLab/Sanguineti_2025_code): map01220
Organism: an organism or community that the file does not name
7 reactions and 2 genes.

1. acetaldehyde:NAD+ oxidoreductase (CoA-acetylating), EC 1.2.1.10
   NAD + CoA + Acetaldehyde ⇌ H+ + NADH + Acetyl-CoA  (cytosol)
   Genes: mca_mca_bin_63425_contig_75396_1886_3250
   KEGG R00228; MetaNetX MNXR95210

2. Acetaldehyde:NADP+ oxidoreductase, EC 1.2.1.4
   H2O + Acetaldehyde + NADP → 2 H+ + Acetate + NADPH  (cytosol)
   Genes: mca_mca_bin_63425_contig_75396_1886_3250
   KEGG R00711; MetaNetX MNXR95750

3. butanal:NAD+ oxidoreductase (CoA-acylating), EC 1.2.1.10
   NAD + CoA + Butanal ⇌ H+ + NADH + Butyryl-CoA  (cytosol)
   Genes: mca_mca_bin_63425_contig_75396_1886_3250
   KEGG R01172; MetaNetX MNXR96320

4. 4-hydroxybenzaldehyde:NAD+ oxidoreductase, EC 1.2.1.64
   H2O + NAD + p-Hydroxybenzaldehyde ⇌ 2 H+ + NADH + 4-Hydroxybenzoate  (cytosol)
   Genes: mca_mca_bin_63425_contig_75396_1886_3250
   KEGG R01293; MetaNetX MNXR105209

5. 5-carboxymethyl-2-hydroxymuconic-semialdehyde:NAD+ oxidoreductase, EC 1.2.1.60
   H2O + NAD + 5-Carboxymethyl-2-hydroxymuconic semialdehyde ⇌ 2 H+ + NADH + 5-Carboxymethyl-2-hydroxymuconate  (cytosol)
   Genes: mca_mca_bin_63425_contig_75396_1853_3250
   KEGG R04418; MetaNetX MNXR94997

6. 6-Oxohexanoate:NADP oxidoreductase, EC 1.2.1.4
   H2O + NADP + 6-Oxohexanoate ⇌ 2 H+ + NADPH + Adipate  (cytosol)
   Genes: mca_mca_bin_63425_contig_75396_1886_3250
   KEGG R05099; MetaNetX MNXR109317

7. 3-hydroxybenzaldehyde:NAD+ oxidoreductase, EC 1.2.1.64
   H2O + NAD + 3-Hydroxybenzaldehyde ⇌ 2 H+ + NADH + 3-Hydroxybenzoate  (cytosol)
   Genes: mca_mca_bin_63425_contig_75396_1886_3250
   KEGG R07667; MetaNetX MNXR111262